# Cardiolipin Biosynthesis CL(8:0/15:0/20:0/i-21:0) (SMP0678028)

Organism: Rattus norvegicus
Category: Metabolite Pathway / Metabolic
Propagated by homology from SMP0231768

## Description
Cardiolipin (CL) is an important component of the inner mitochondrial membrane where it constitutes about 20% of the total lipid composition. It is essential for the optimal function of numerous enzymes that are involved in mitochondrial energy metabolism (Wikipedia). Cardiolipin biosynthesis occurs mainly in the mitochondria, but there also exists an alternative synthesis route for CDP-diacylglycerol that takes place in the endoplasmic reticulum. This second route may supplement this pathway. All membrane-localized enzymes are coloured dark green in the image. First, dihydroxyacetone phosphate (or glycerone phosphate) from glycolysis is used by the cytosolic enzyme glycerol-3-phosphate dehydrogenase [NAD(+)] to synthesize sn-glycerol 3-phosphate. Second, the mitochondrial outer membrane enzyme glycerol-3-phosphate acyltransferase esterifies an acyl-group to the sn-1 position of sn-glycerol 3-phosphate to form 1-acyl-sn-glycerol 3-phosphate (lysophosphatidic acid or LPA). Third, the enzyme 1-acyl-sn-glycerol-3-phosphate acyltransferase converts LPA into phosphatidic acid (PA or 1,2-diacyl-sn-glycerol 3-phosphate) by esterifying an acyl-group to the sn-2 position of the glycerol backbone. PA is then transferred to the inner mitochondrial membrane to continue cardiolipin synthesis. Fourth, magnesium-dependent phosphatidate cytidylyltransferase catalyzes the conversion of PA into CDP-diacylglycerol. Fifth, CDP-diacylglycerol--glycerol-3-phosphate 3-phosphatidyltransferase synthesizes phosphatidylglycerophosphate (PGP). Sixth, phosphatidylglycerophosphatase and protein-tyrosine phosphatase dephosphorylates PGP to form phosphatidylglycerol (PG). Last, cardiolipin synthase catalyzes the synthesis of cardiolipin by transferring a phosphatidyl group from a second CDP-diacylglycerol to PG. It requires a divalent metal cation cofactor.

## References
PMID 15057822, PMID 22673903, PMID 15489334, PMID 15632090